Pseudomonas_putida_GB-1_SEED_model (yw595/SEED): Biotin biosynthesis
Organism: Pseudomonas putida
4 reactions and 7 genes.

1. 6-Carboxyhexanoyl-CoA:L-alanine C-carboxyhexanoyltransferase, EC 2.3.1.47
   L-Alanine + H+ + Pimeloyl-CoA → CoA + CO2 + 8-Amino-7-oxononanoate  (cytosol)
   Genes: peg.388

2. S-Adenosyl-L-methionine:8-amino-7-oxononanoate aminotransferase, EC 2.6.1.62
   S-Adenosyl-L-methionine + 8-Amino-7-oxononanoate ⇌ 7-8-Diaminononanoate + S-Adenosyl-4-methylthio-2-oxobutanoate  (cytosol)
   Genes: (peg.1774) or (peg.3226) or (peg.5002) or (peg.5208)

3. 7,8-Diaminononanoate:carbon-dioxide cyclo-ligase, EC 6.3.3.3
   ATP + CO2 + 7-8-Diaminononanoate → ADP + Phosphate + 3 H+ + Dethiobiotin  (cytosol)
   Genes: peg.391

4. Biotin:CoA ligase (AMP-forming), EC 6.2.1.11
   PPi + Biotinyl-5-AMP → ATP + H+ + BIOT  (cytosol)
   Genes: peg.462